Cardiolipin Biosynthesis CL(i-14:0/17:0/21:0/21:0) (PW323179)

Organism: Mus musculus
Category: Metabolic
Propagated by homology from PW239205

Description:
Cardiolipin (CL) is an important component of the inner mitochondrial membrane where it constitutes about 20% of the total lipid composition. It is essential for the optimal function of numerous enzymes that are involved in mitochondrial energy metabolism (Wikipedia). Cardiolipin biosynthesis occurs mainly in the mitochondria, but there also exists an alternative synthesis route for CDP-diacylglycerol that takes place in the endoplasmic reticulum. This second route may supplement this pathway. All membrane-localized enzymes are coloured dark green in the image. First, dihydroxyacetone phosphate (or glycerone phosphate) from glycolysis is used by the cytosolic enzyme glycerol-3-phosphate dehydrogenase [NAD(+)] to synthesize sn-glycerol 3-phosphate. Second, the mitochondrial outer membrane enzyme glycerol-3-phosphate acyltransferase esterifies an acyl-group to the sn-1 position of sn-glycerol 3-phosphate to form 1-acyl-sn-glycerol 3-phosphate (lysophosphatidic acid or LPA). Third, the enzyme 1-acyl-sn-glycerol-3-phosphate acyltransferase converts LPA into phosphatidic acid (PA or 1,2-diacyl-sn-glycerol 3-phosphate) by esterifying an acyl-group to the sn-2 position of the glycerol backbone. PA is then transferred to the inner mitochondrial membrane to continue cardiolipin synthesis. Fourth, magnesium-dependent phosphatidate cytidylyltransferase catalyzes the conversion of PA into CDP-diacylglycerol. Fifth, CDP-diacylglycerol--glycerol-3-phosphate 3-phosphatidyltransferase synthesizes phosphatidylglycerophosphate (PGP). Sixth, phosphatidylglycerophosphatase and protein-tyrosine phosphatase dephosphorylates PGP to form phosphatidylglycerol (PG). Last, cardiolipin synthase catalyzes the synthesis of cardiolipin by transferring a phosphatidyl group from a second CDP-diacylglycerol to PG. It requires a divalent metal cation cofactor.

Reactions among these elements:
1. Dihydroxyacetone phosphate + NADH => Glycerol 3-phosphate + NAD; catalysed by Glycerol-3-phosphate dehydrogenase [NAD(+)], cytoplasmic (Gpd1)
2. Isotetradecanoyl-CoA + Glycerol 3-phosphate => Coenzyme A + LysoPA(i-14:0/0:0); catalysed by Glycerol-3-phosphate acyltransferase

Proteins:
Glycerol-3-phosphate dehydrogenase [NAD(+)], cytoplasmic (Gpd1, P13707); Glycerol-3-phosphate dehydrogenase [NAD(+)], cytoplasmic (Gpd1, Q5DTS5); 1-Acyl-sn-glycerol-3-phosphate acyltransferase epsilon (Agpat5, Q9D1E8); 1-acyl-sn-glycerol-3-phosphate acyltransferase epsilon (Agpat5, Q8CGN6); Phosphatidate cytidylyltransferase 2 (Cds2, Q99L43); Phosphatidate cytidylyltransferase 2 (Cds2, Q6NSU1); CDP-diacylglycerol--glycerol-3-phosphate 3-phosphatidyltransferase, mitochondrial (Pgs1, Q8BHF7); CDP-diacylglycerol--glycerol-3-phosphate 3-phosphatidyltransferase, mitochondrial (Pgs1, Q8R4R7); Phosphatidylglycerophosphatase and protein-tyrosine phosphatase 1 (Ptpmt1, Q66GT5); Phosphatidylglycerophosphatase and protein-tyrosine phosphatase 1 (Ptpmt1, Q9D622); Glycerol-3-phosphate acyltransferase; Cardiolipin synthase

Genes in the diagram:
Gpam, Crls1

Metabolites:
Coenzyme A; Cytidine monophosphate; Cytidine triphosphate; Dihydroxyacetone phosphate; Glycerol 3-phosphate; Heptadecanoyl-CoA; Hydrogen Ion; Isotetradecanoyl-CoA; LysoPA(i-14:0/0:0); NAD; NADH; PG(16:0/16:0); Phosphate; Pyrophosphate; Water